ROS detoxification in Staphylococcus lugdunensis VCU139
Subsystem of AGORA2 Staphylococcus lugdunensis VCU139, a genome-scale metabolic model of Staphylococcus lugdunensis VCU139, version 2.01. It holds 3 reactions and 9 genes.

1. Superoxide Dismutase, EC 1.15.1.1
   2 H+ + 2 superoxide -> Hydrogen peroxide + O2  (cytosol)
   Genes: SEVCU139_RS00775

2. hydrogen peroxide reductase (thioredoxin), EC 1.11.1.7
   Hydrogen peroxide + Reduced thioredoxin -> 2 H2O + Oxidized thioredoxin  (cytosol)
   Genes: SEVCU139_RS11005 or SEVCU139_RS11025 or SEVCU139_RS05510 or AL499_RS11600 or SEVCU139_RS08335 or SEVCU139_RS11640

3. Hydrogen-Peroxide:Hydrogen-Peroxide Oxidoreductase Ec:1.11.1.6
   2 Hydrogen peroxide -> 2 H2O + O2  (cytosol)
   Genes: (SEVCU139_RS01565 or AL499_RS02195) or (SEVCU139_RS01565 or AL499_RS02195)